KBase model GCF_000287355.1: Valine, leucine and isoleucine biosynthesis
Organism: secondary endosymbiont of Heteropsylla cubana
3 reactions.
The model file names no subsystems; reactions are grouped by the subsystem or pathway that their identifiers have in BiGG, VMH, KEGG or MetaCyc, so a group may be only a fragment of its pathway.

1. (R)-2,3-Dihydroxy-3-methylpentanoate hydro-lyase (rxn03437_c0), EC 4.2.1.9
   2,3-Dihydroxy-3-methylvalerate -> H2O + 3MOP  (cytosol)

2. L-Isoleucine:NAD+ oxidoreductase(deaminating) (rxn01573_c0), EC 1.4.1.9
   NADH + NH3 + H+ + 3MOP -> H2O + NAD + L-Isoleucine  (cytosol)

3. acetyl-CoA:3-methyl-2-oxobutanoate C-acetyltransferase (thioester-hydrolysing, carboxymethyl-forming) (rxn00902_c0), EC 2.3.3.13, 4.1.3.12
   H2O + Acetyl-CoA + 3-Methyl-2-oxobutanoate -> CoA + H+ + 2-Isopropylmalate  (cytosol)